A KEGG organism pathway
Organism: Variovorax sp. PAMC28562 (Prokaryotes > Bacteria > Betaproteobacteria > Variovorax)
Projected from a reference pathway through KEGG orthologs, so not all of it need apply to this organism.

## Reaction sequence 1
(1) L-Tyrosine <=> 3-(4-Hydroxyphenyl)pyruvate. L-Tyrosine + 2-Oxoglutarate <=> 3-(4-Hydroxyphenyl)pyruvate + L-Glutamate (R00734, EC 2.6.1.57, 2.6.1.9). Catalysed by histidinol-phosphate aminotransferase: H7F36_10105, H7F36_19015, H7F36_21380; aromatic-amino-acid transaminase: H7F36_20440.
(2) 3-(4-Hydroxyphenyl)pyruvate => Homogentisate. 3-(4-Hydroxyphenyl)pyruvate + Oxygen <=> Homogentisate + CO2 (R02521, EC 1.13.11.27). Catalysed by 4-hydroxyphenylpyruvate dioxygenase: hppD (H7F36_19920).
(3) Homogentisate => 4-Maleylacetoacetate. Homogentisate + Oxygen <=> 4-Maleylacetoacetate (R02519, EC 1.13.11.5). Catalysed by homogentisate 1,2-dioxygenase: H7F36_04380.
(4) 4-Maleylacetoacetate <=> 4-Fumarylacetoacetate (R03181, EC 5.2.1.2). Catalysed by maleylacetoacetate isomerase: maiA (H7F36_20580).
(5) 4-Fumarylacetoacetate => Acetoacetate + Fumarate. Acetoacetate + Fumarate <=> 4-Fumarylacetoacetate + H2O (R01364, EC 3.7.1.2). Catalysed by fumarylacetoacetase: fahA (H7F36_04375).

## Further reactions
- 5-Carboxymethyl-2-hydroxymuconate <=> 5-Carboxy-2-oxohept-3-enedioate (R04379, EC 5.3.3.10). Catalysed by 5-carboxymethyl-2-hydroxymuconate isomerase: H7F36_06470.
- 3-Fumarylpyruvate => Pyruvate + Fumarate. 3-Fumarylpyruvate + H2O <=> Fumarate + Pyruvate (R01085, EC 3.7.1.20). Catalysed by fumarylpyruvate hydrolase: H7F36_11040, H7F36_20585.
- 2-Hydroxyhepta-2,4-dienedioate => 2,4-Dihydroxyhept-2-enedioate. 2-Hydroxyhepta-2,4-dienedioate + H2O <=> 2,4-Dihydroxyhept-2-enedioate (R06897, EC 4.2.1.-). Catalysed by 2-oxo-hept-3-ene-1,7-dioate hydratase: hpaH (H7F36_21270).
- 2,4-Dihydroxyhept-2-enedioate => Succinate semialdehyde. Succinate semialdehyde + Pyruvate <=> 2,4-Dihydroxyhept-2-enedioate (R01647, EC 4.1.2.52). Catalysed by 4-hydroxy-2-oxoheptanedioate aldolase: H7F36_00875.
- Succinate semialdehyde => Succinate. Succinate semialdehyde + NAD+ + H2O <=> Succinate + NADH + H+ (R00713, EC 1.2.1.16). Catalysed by succinate-semialdehyde dehydrogenase / glutarate-semialdehyde dehydrogenase: H7F36_08210, H7F36_16855.
- Succinate semialdehyde => Succinate. Succinate semialdehyde + NADP+ + H2O <=> Succinate + NADPH + H+ (R00714, EC 1.2.1.16, 1.2.1.79). Catalysed by succinate-semialdehyde dehydrogenase / glutarate-semialdehyde dehydrogenase: H7F36_08210, H7F36_16855.
- 2-Oxohept-3-enedioate => 2,4-Dihydroxyhept-2-enedioate. 2-Oxohept-3-enedioate + H2O <=> 2,4-Dihydroxyhept-2-enedioate (R04132, EC 4.2.1.-). Catalysed by 2-oxo-hept-3-ene-1,7-dioate hydratase: hpaH.
- (R)-3-(4-Hydroxyphenyl)lactate <=> 3-(4-Hydroxyphenyl)pyruvate. (R)-3-(4-Hydroxyphenyl)lactate + NAD+ <=> 3-(4-Hydroxyphenyl)pyruvate + NADH + H+ (R03337, EC 1.1.1.237). Catalysed by hydroxycarboxylate dehydrogenase B: H7F36_08515.
- (R)-3-(4-Hydroxyphenyl)lactate <=> 3-(4-Hydroxyphenyl)pyruvate. (R)-3-(4-Hydroxyphenyl)lactate + NADP+ <=> 3-(4-Hydroxyphenyl)pyruvate + NADPH + H+ (R03339, EC 1.1.1.237). Catalysed by hydroxycarboxylate dehydrogenase B: H7F36_08515.
- 3,4-Dihydroxyphenylethyleneglycol <=> 3,4-Dihydroxymandelaldehyde. 3,4-Dihydroxyphenylethyleneglycol + NAD+ <=> 3,4-Dihydroxymandelaldehyde + NADH + H+ (R04880, EC 1.1.1.1). Catalysed by S-(hydroxymethyl)glutathione dehydrogenase / alcohol dehydrogenase: H7F36_12470; alcohol dehydrogenase, propanol-preferring: adhP (H7F36_19270).

The pathway described above: Tyrosine metabolism - Variovorax sp. PAMC28562
KEGG pathway vax00350
Class: Metabolism > Amino acid metabolism

## Modules complete in this genome
- Tyrosine degradation, tyrosine => homogentisate (M00044)
